Fatty acid activation in an organism or community that the file does not name
Subsystem of EintestinalisATCC50506 (maureencarey/paradigm), a genome-scale metabolic model of an organism or community that the file does not name. It holds 7 reactions and 1 gene.
The model file names no subsystems; reactions are grouped by the subsystem or pathway that their identifiers have in BiGG, VMH, KEGG or MetaCyc, so a group may be only a fragment of its pathway.

- ATP + Coenzyme A + Octadecanoate (n-C18:0) -> AMP + Diphosphate + Stearoyl-CoA (n-C18:0CoA) in the cytoplasm. Fatty acid  CoA ligase  octadecanoate (EC 6.2.1.3), encoded by Eint_100850-t26_1-p1.
- ATP + Coenzyme A + Linoleic acid (all cis C18:2) n-6 -> AMP + Linoleic coenzyme A + Diphosphate in the cytoplasm. Linoleic acid:CoA ligase (AMP-forming) (EC 6.2.1.3), encoded by Eint_100850-t26_1-p1.
- ATP + Coenzyme A + Hexadecenoate (n-C16:1) -> AMP + Hexadecenoyl-CoA (n-C16:1CoA) + Diphosphate in the cytoplasm. Fatty acid  CoA ligase  hexadecenoate, encoded by Eint_100850-t26_1-p1.
- ATP + Coenzyme A + Gamma-linolenic acid -> AMP + Gamma-linolenoyl-CoA + Diphosphate in the cytoplasm. Gamma-Linolenic acid:CoA ligase (AMP-forming), encoded by Eint_100850-t26_1-p1.
- ATP + Coenzyme A + Hexadecanoate (n-C16:0) -> AMP + Palmitoyl-CoA (n-C16:0CoA) + Diphosphate in the cytoplasm. Fatty acid  CoA ligase  hexadecanoate (EC 6.2.1.3), encoded by Eint_100850-t26_1-p1.
- ATP + Coenzyme A + Octadecenoate (n-C18:1) -> AMP + Octadecenoyl-CoA (n-C18:1CoA) + Diphosphate in the cytoplasm. Fatty acid  CoA ligase  octadecenoate, encoded by Eint_100850-t26_1-p1.
- ATP + Coenzyme A + Alpha-Linolenic acid, C18:3, n-3 -> AMP + Alpha-Linolenoyl-CoA + Diphosphate in the cytoplasm. Alpha-Linolenic acid:CoA ligase (AMP-forming) (EC 6.2.1.3), encoded by Eint_100850-t26_1-p1.